AGORA2 Bacillus cereus m1293: genome-scale metabolic model of Bacillus cereus m1293 (version 2.01)
AGORA2 reconstructs the metabolism of human-associated microbes: drafts from KBase/ModelSEED refined with the DEMETER pipeline (Heinken et al. 2023, PMID 36658342).

The model has 2066 reactions, 1927 metabolites and 1799 genes. Metabolites by compartment: cytosol 1729, extracellular space 198.

Subsystems (reactions, genes):
- Exchange/demand reaction: 217, 133
- Transport, extracellular: 204, 239
- Glycerophospholipid metabolism: 202, 78
- Fatty acid synthesis: 133, 38
- Cell wall biosynthesis: 80, 59
- Nucleotide interconversion: 77, 71
- Arginine and proline metabolism: 45, 75
- Valine, leucine, and isoleucine metabolism: 45, 63
- Xenobiotics metabolism: 45, 51
- Methionine and cysteine metabolism: 38, 79
- Flavonoid, isoflavonoid, and polyphenol metabolism: 38, 28
- Glycolysis/gluconeogenesis: 37, 70
- Fatty acid oxidation: 32, 30
- Reactions with no subsystem: 30, 72
- Folate metabolism: 29, 39
- Ubiquinone and other terpenoid-quinone biosynthesis: 26, 17
- Citric acid cycle: 25, 30
- Pyruvate metabolism: 25, 49
- Starch and sucrose metabolism: 24, 21
- Glycine, serine, alanine, and threonine metabolism: 22, 35
- Pyrimidine catabolism: 21, 32
- Tryptophan metabolism: 21, 47
- Pyrimidine synthesis: 21, 23
- Pentose phosphate pathway: 21, 44
- Biotin metabolism: 20, 13
- Histidine metabolism: 20, 36
- Miscellaneous: 20, 49
- Peptide metabolism: 19, 10
- Fructose and mannose metabolism: 18, 33
- NAD metabolism: 18, 30
- Phenylalanine metabolism: 18, 35
- Lysine metabolism: 17, 33
- Glutamate metabolism: 16, 25
- Thiamine metabolism: 16, 25
- Alanine and aspartate metabolism: 16, 33
- Glyoxylate and dicarboxylate metabolism: 15, 30
- Propanoate metabolism: 15, 39
- Purine catabolism: 15, 30
- Terpenoid backbone biosynthesis: 15, 19
- Butanoate metabolism: 14, 25
- Pentose and glucuronate interconversions: 13, 30
- Aminosugar metabolism: 13, 30
- Vitamin B2 metabolism: 13, 17
- CoA synthesis: 12, 15
- Tyrosine metabolism: 12, 36
- Vitamin B12 metabolism: 12, 10
- Sulfur metabolism: 12, 28
- Purine synthesis: 11, 13
- Vitamin B6 metabolism: 10, 13
- Urea cycle: 10, 21
- Heme synthesis: 10, 16
- Beta-alanine metabolism: 9, 22
- Galactose metabolism: 9, 23
- Drug metabolism: 8, 11
- Sphingolipid metabolism: 8, 9
- Glutathione metabolism: 8, 16
- Aminobenzoate degradation: 7, 16
- Nucleotide sugar metabolism: 7, 11
- Plant polysaccharide degradation: 6, 6
- N-glycan degradation: 5, 5
- Ascorbate and aldarate metabolism: 5, 6
- Tetrahydrobiopterin metabolism: 5, 8
- Cholesterol metabolism: 5, 7
- Methane metabolism: 5, 5
- O-glycan degradation: 5, 3
- Inositol phosphate metabolism: 5, 4
- Naphthalene degradation: 5, 5
- Unassigned: 5, 8
- Caffeine metabolism: 4, 1
- Nucleotide salvage pathway: 4, 7
- Phenylpropanoid biosynthesis: 4, 2
- Vitamin A metabolism: 4, 8
- Selenoamino acid metabolism: 4, 22
- Isoquinoline alkaloid biosynthesis: 4, 5
- Benzoate degradation: 3, 8
- Zeatin biosynthesis: 3, 3
- Fluorobenzoate degradation: 3, 1
- Biosynthesis of 12-, 14- and 16-membered macrolides: 3, 2
- Steroid metabolism: 3, 5
- Squalene and cholesterol synthesis: 3, 6
- Bile acid metabolism: 3, 23
- Geraniol degradation: 3, 8
- Lipopolysaccharide biosynthesis: 3, 4
- Nitrogen metabolism: 3, 3
- Bile acid synthesis: 3, 8
- Fatty acid biosynthesis: 3, 2
- ROS detoxification: 3, 21
- Polycyclic aromatic hydrocarbon degradation: 2, 1
- D-Arginine and D-ornithine metabolism: 2, 2
- Toluene degradation: 2, 3
- Carbon fixation pathways in prokaryotes: 2, 8
- Tropane, piperidine and pyridine alkaloid biosynthesis: 2, 2
- Atrazine degradation: 2, 4
- Oxidative phosphorylation: 2, 7
- tRNA Charging: 2, 3
- Biosynthesis of siderophore group nonribosomal peptides: 2, 18
- Taurine and hypotaurine metabolism: 2, 7
- Histone phosphorylation: 2, 6
- Limonene and pinene degradation: 2, 4
- Others: 2, 4
- Glycine, serine and threonine metabolism: 1, 1
- Phosphonate and phosphinate metabolism: 1, 1
- Indole alkaloid biosynthesis: 1, 2
- C5-branched dibasic acid metabolism: 1, 1
- Nicotine degradation: 1, 1
- Glycosphingolipid metabolism: 1, 2
- Arachidonic acid metabolism: 1, 1
- Primary amine metabolism: 1, 4
- Cyanoamino acid metabolism: 1, 4
- Aminophosphonate metabolism: 1, 2
- Lipoate metabolism: 1, 1
- Carbon fixation in photosynthetic organisms: 1, 1